Tyrosine metabolism in Listeria monocytogenes SLCC7179
Subsystem of Path2Models BMID000000142397, a genome-scale metabolic model of Listeria monocytogenes SLCC7179. It holds 7 reactions and 5 genes.
The model assigns no subsystems; reactions are grouped by the KEGG pathway of their KEGG reaction, so a group may be only a fragment of its pathway. Arrows are two-way because the pipeline did not curate directions.

1. Succinate-semialdehyde:NADP+ oxidoreductase, EC 1.2.1.16, 1.2.1.79
   2 H(+) + succinate(2-) + NADPH ⇌ 4-oxobutanoate + H2O + NADP(+)  (intracellular)
   Genes: LMOSLCC7179_0893
   KEGG R00714

2. Succinate-semialdehyde:NAD+ oxidoreductase, EC 1.2.1.16, 1.2.1.24
   2 H(+) + NADH(2-) + succinate(2-) ⇌ 4-oxobutanoate + H2O + NAD(+)  (intracellular)
   Genes: LMOSLCC7179_0893
   KEGG R00713

3. 3,4-dihydroxyphenylethyleneglycol:NAD+ oxidoreductase, EC 1.1.1.1
   3,4-dihydroxyphenylethyleneglycol + NAD(+) ⇌ H(+) + NADH(2-) + 3,4-dihydroxymandelaldehyde  (intracellular)
   Genes: LMOSLCC7179_1608
   KEGG R04880

4. L-tyrosine:2-oxoglutarate aminotransferase, EC 2.6.1.1, 2.6.1.5, 2.6.1.57, 2.6.1.9
   2-oxoglutarate + L-tyrosine zwitterion ⇌ 3-(4-hydroxyphenyl)pyruvate + L-glutamate  (intracellular)
   Genes: LMOSLCC7179_1869 or LMOSLCC7179_1897
   KEGG R00734

5. L-Tyrosine:oxygen oxidoreductase (deaminating), EC 1.4.3.2
   H(+) + H2O + dioxygen + L-tyrosine zwitterion ⇌ H(+) + NH4(+) + 3-(4-hydroxyphenyl)pyruvate + hydrogen peroxide  (intracellular)
   Genes: LMOSLCC7179_1869 or LMOSLCC7179_1897
   KEGG R00729

6. L-tyrosine:pyruvate aminotransferase, EC 2.6.1.58
   pyruvate + L-tyrosine zwitterion ⇌ 3-(4-hydroxyphenyl)pyruvate + L-alanine zwitterion  (intracellular)
   Genes: LMOSLCC7179_1869 or LMOSLCC7179_1897
   KEGG R09254

7. R04777, EC 2.3.1.-
   H(+) + CoA + p-Hydroxyphenylacetylglycine ⇌ glycine + 4-Hydroxyphenylacetyl-CoA  (intracellular)
   Genes: LMOSLCC7179_0419
   KEGG R04777

Genes: LMOSLCC7179_0893, LMOSLCC7179_1608, LMOSLCC7179_1869, LMOSLCC7179_1897, LMOSLCC7179_0419